De Novo Triacylglycerol Biosynthesis TG(18:2(9Z,12Z)/22:4(7Z,10Z,13Z,16Z)/18:3(6Z,9Z,12Z)) (SMP0024329, PW025204)

Organism: Homo sapiens
Category: Metabolite Pathway / Metabolic

Description
A triglyceride (TG, triacylglycerol, TAG, or triacylglyceride) is an ester derived from glycerol and three fatty acids. Triglycerides are the main constituents of body fat in humans and other animals, as well as vegetable fat. They are also present in the blood to enable the bidirectional transference of adipose fat and blood glucose from the liver, and are a major component of human skin oils. (Wikipedia) De novo biosynthesis of triglycerides is also known as the phosphatidic acid pathway, and it is mainly associated with the liver and adipose tissue. All membrane-localized enzymes are coloured dark green in the image. First, dihydroxyacetone phosphate (or glycerone phosphate) from glycolysis is used by the cytosolic enzyme glycerol-3-phosphate dehydrogenase [NAD(+)] to synthesize sn-glycerol 3-phosphate. Second, the mitochondrial outer membrane enzyme glycerol-3-phosphate acyltransferase esterifies an acyl-group to the sn-1 position of sn-glycerol 3-phosphate to form 1-acyl-sn-glycerol 3-phosphate (lysophosphatidic acid or LPA). The next three steps are localized to the endoplasmic reticulum membrane. The enzyme 1-acyl-sn-glycerol-3-phosphate acyltransferase converts LPA into phosphatidic acid (1,2-diacyl-sn-glycerol 3-phosphate) by esterifying an acyl-group to the sn-2 position of the glycerol backbone. Next, magnesium-dependent phosphatidate phosphatase catalyzes the conversion of phosphatidic acid into diacylglycerol. Last, the enzyme diacylglycerol O-acyltransferase synthesizes triacylglycerol from diacylglycerol and a fatty acyl-CoA.

Proteins
Glycerol-3-phosphate acyltransferase 1, mitochondrial (GPAM, Q9HCL2); Glycerol-3-phosphate dehydrogenase [NAD(+)], cytoplasmic (GPD1, P21695); 1-acyl-sn-glycerol-3-phosphate acyltransferase alpha (AGPAT1, Q99943); Diacylglycerol O-acyltransferase 1 (DGAT1, O75907); Phosphatidate phosphatase LPIN1 (LPIN1, Q14693)

Metabolites
Adrenoyl-CoA; Coenzyme A; DG(18:2(9Z,12Z)/22:4(7Z,10Z,13Z,16Z)/0:0); Dihydroxyacetone phosphate; Glycerol 3-phosphate; Hydrogen Ion; LPA(18:2(9Z,12Z)/0:0); Linoleoyl-CoA; NAD; NADH; PA(18:2(9Z,12Z)/22:4(7Z,10Z,13Z,16Z)); Phosphate; TG(18:2(9Z,12Z)/22:4(7Z,10Z,13Z,16Z)/18:3(6Z,9Z,12Z)); Water; gamma-Linolenoyl-CoA

Reactions and transport
1. NADH + Dihydroxyacetone phosphate + Hydrogen Ion => NAD + Glycerol 3-phosphate; enzyme: Glycerol-3-phosphate dehydrogenase [NAD(+)], cytoplasmic (GPD1)
2. Linoleoyl-CoA + Glycerol 3-phosphate => Coenzyme A + LPA(18:2(9Z,12Z)/0:0); enzyme: Glycerol-3-phosphate acyltransferase 1, mitochondrial (GPAM)
3. LPA(18:2(9Z,12Z)/0:0) + Adrenoyl-CoA => Coenzyme A + PA(18:2(9Z,12Z)/22:4(7Z,10Z,13Z,16Z)); enzyme: 1-acyl-sn-glycerol-3-phosphate acyltransferase alpha (AGPAT1)
4. PA(18:2(9Z,12Z)/22:4(7Z,10Z,13Z,16Z)) + Water => DG(18:2(9Z,12Z)/22:4(7Z,10Z,13Z,16Z)/0:0) + Phosphate; enzyme: Phosphatidate phosphatase LPIN1 (LPIN1)
5. gamma-Linolenoyl-CoA + DG(18:2(9Z,12Z)/22:4(7Z,10Z,13Z,16Z)/0:0) => Coenzyme A + TG(18:2(9Z,12Z)/22:4(7Z,10Z,13Z,16Z)/18:3(6Z,9Z,12Z)); enzyme: Diacylglycerol O-acyltransferase 1 (DGAT1)

Linked pathways
Glycolysis via Dihydroxyacetone phosphate

References
PMID 18238778, PMID 21873652, PMID 16214399, PMID 8944226, PMID 24549054, PMID 7772607, PMID 14702039, PMID 17974005